The Consensus Genome-Scale Metabolic Model of Yeast (hongzhonglu/digital_cell_course): Fatty acid ester pathway
Organism: Saccharomyces cerevisiae S288C
21 reactions and 22 genes.

reaction | equation | compartment | EC | gene rule | PMID
alcohol acyltransferase (hexanoyl-CoA) | ethanol + hexanoyl-CoA <-> CoA + ethyl hexanoate | mitochondrion | 2.3.1.84 | EHT1 or EEB1 | -
alcohol acyltransferase (octanoyl-CoA) | ethanol + octanoyl-CoA <-> CoA + ethyl octanoate | mitochondrion | 2.3.1.84 | EHT1 or EEB1 | -
alcohol acyltransferase (butyryl-CoA) | ethanol + butanoyl-CoA <-> CoA + ethyl butanoate | mitochondrion | 2.3.1.84 | EHT1 or EEB1 | -
alcohol acyltransferase (decanoyl-CoA) | ethanol + decanoyl-CoA <-> CoA + ethyl decanoate | mitochondrion | 2.3.1.84 | EHT1 or EEB1 | -
pyruvate decarboxylase (aldedyde-forming) | 2-oxobutanoate + H+ -> CO2 + propanal | cytoplasm | 4.1.1.1 | PDC6 or PDC1 or PDC5 | -
aldehyde dehydrogenase (1-propanol, NAD) | H+ + NADH + propanal -> NAD + propanol | cytoplasm | 1.1.1.-, 1.1.1.1, 1.1.1.284 | ADH5 or SFA1 or ADH1 | -
aldehyde dehydrogenase (1-propanol, NADP) | H+ + NADPH + propanal -> NADP(+) + propanol | cytoplasm | 1.1.1.-, 1.1.1.2 | ADH7 or YPR1 or ADH6 | -
aldehyde dehydrogenase | H2O + NAD + propanal <-> H+ + NADH + propionate | cytoplasm | 1.2.1.5 | ALD2 or ALD3 or ALD4 | -
aldehyde dehydrogenase (1-propanol, NAD) | H+ + NADH + propanal -> NAD + propanol | mitochondrion | 1.1.1.1 | ADH4 or ADH3 | -
2-oxo acid decarboxylase | 4-methylthio-2-oxobutanoate + H+ <-> CO2 + methional | cytoplasm | 4.1.1.1 | ARO9 | -
aldehyde dehydrogenase (methionol, NAD) | H+ + NADH + methional -> NAD + methionol | cytoplasm | 1.1.1.-, 1.1.1.1, 1.1.1.284 | ADH5 or SFA1 or ADH1 | -
aldehyde dehydrogenase (methionol, NADP) | H+ + NADPH + methional -> NADP(+) + methionol | cytoplasm | 1.1.1.-, 1.1.1.2 | ADH7 or YPR1 or ADH6 | -
aldehyde dehydrogenase (methionol, NAD) | H+ + NADH + methional -> NAD + methionol | mitochondrion | 1.1.1.1 | ADH4 or ADH3 | -
pyruvate decarboxylase (hydroxy-phenyl) | 3-(4-hydroxyphenyl)pyruvate + H+ -> CO2 + (4-hydroxyphenyl)acetaldehyde | cytoplasm | 4.1.1.1 | PDC6 or PDC1 or PDC5 | -
aldehyde dehydrogenase (tyrosol, NAD) | H+ + NADH + (4-hydroxyphenyl)acetaldehyde -> NAD + tyrosol | cytoplasm | 1.1.1.-, 1.1.1.1, 1.1.1.284 | ADH5 or SFA1 or ADH1 | -
aldehyde dehydrogenase (tyrosol, NADP) | H+ + NADPH + (4-hydroxyphenyl)acetaldehyde -> NADP(+) + tyrosol | cytoplasm | 1.1.1.-, 1.1.1.2 | ADH7 or YPR1 or ADH6 | -
aldehyde dehydrogenase (tyrosol, NAD) | H+ + NADH + (4-hydroxyphenyl)acetaldehyde -> NAD + tyrosol | mitochondrion | 1.1.1.1 | ADH4 or ADH3 | -
short-chain-fatty-acid-CoA ligase (propionate) | ATP + CoA + propionate <-> AMP + diphosphate + propionyl-CoA | peroxisome | 6.2.1.3 | FAA1 or FAA2 or FAA3 or FAA4 | -
alcohol acyltransferase (propionyl-CoA) | ethanol + propionyl-CoA <-> CoA + ethyl propionate | mitochondrion | 2.3.1.84 | EHT1 or EEB1 | -
isobutyraldehyde dehydrogenase, c | H2O + isobutyraldehyde + NAD <-> 2 H+ + NADH + isobutyrate | cytoplasm | 1.2.1.3 | ALD4 or ALD6 | -
2-methylbutanal dehydrogenase, c | 2-methylbutanal + H2O + NAD <-> 2 H+ + NADH + 2-methylbutyrate | cytoplasm | 1.2.1.3 | ALD4 or ALD6 | -